# Ether lipid metabolism - Klebsiella variicola DX120E
KEGG pathway kvd00565
Organism: Klebsiella variicola DX120E (Prokaryotes > Bacteria > Enterobacteria > Klebsiella)
Projected from a reference pathway through KEGG orthologs, so not all of it need apply to this organism.
Class: Metabolism > Lipid metabolism

## Reactions
O-1-Alk-1-enyl-2-acyl-sn-glycero-3-phosphoethanolamine => 1-(1-Alkenyl)-sn-glycero-3-phosphoethanolamine. O-1-Alk-1-enyl-2-acyl-sn-glycero-3-phosphoethanolamine + H2O <=> 1-(1-Alkenyl)-sn-glycero-3-phosphoethanolamine + Carboxylate (R07379, EC 3.1.1.4). Catalysed by phospholipase A1/A2: KR75_09115.
1-Radyl-2-acyl-sn-glycero-3-phosphocholine => 1-Organyl-2-lyso-sn-glycero-3-phosphocholine. 1-Radyl-2-acyl-sn-glycero-3-phosphocholine + H2O <=> 1-Organyl-2-lyso-sn-glycero-3-phosphocholine + Carboxylate (R07387, EC 3.1.1.4). Catalysed by phospholipase A1/A2: KR75_09115.
